Path2Models BMID000000142705: Tetracycline biosynthesis
Organism: Bifidobacterium longum subsp. longum F8
1 reaction and 1 gene.
The model assigns no subsystems; reactions are grouped by the KEGG pathway of their KEGG reaction, so a group may be only a fragment of its pathway. Arrows are two-way because the pipeline did not curate directions.

- H(+) + malonyl-CoA(5-) + ADP + phosphate ⇌ acetyl-CoA(4-) + ATP + bicarbonate in the intracellular. Acetyl-CoA:carbon-dioxide ligase (ADP-forming) (EC 6.4.1.2), encoded by BIL_04900. KEGG R00742.